One subsystem of modelGb7_bin15 (Angione-Lab/XTREAM-WP2-metabolic-modelling), a genome-scale metabolic model of an organism or community that the file does not name: 6 reactions and 1 gene.
The model file names no subsystems; reactions are grouped by the subsystem or pathway that their identifiers have in BiGG, VMH, KEGG or MetaCyc, so a group may be only a fragment of its pathway.

1. Ribose-5-phosphate isomerase, EC 5.3.1.6
   Alpha-D-Ribose 5-phosphate <-> D-Ribulose 5-phosphate  (cytosol)

2. Ribulose 5-phosphate 3-epimerase, EC 5.1.3.1
   D-Ribulose 5-phosphate <-> D-Xylulose 5-phosphate  (cytosol)

3. Transketolase, EC 2.2.1.1
   Alpha-D-Ribose 5-phosphate + D-Xylulose 5-phosphate <-> Glyceraldehyde 3-phosphate + Sedoheptulose 7-phosphate  (cytosol)
   Genes: NODE_32_length_67422_cov_112_027744

4. Transketolase, EC 2.2.1.1
   D-Erythrose 4-phosphate + D-Xylulose 5-phosphate <-> D-Fructose 6-phosphate + Glyceraldehyde 3-phosphate  (cytosol)
   Genes: NODE_32_length_67422_cov_112_027744

5. Phosphofructokinase (s7p), EC 2.7.1.11
   ATP + Sedoheptulose 7-phosphate -> ADP + H+ + Sedoheptulose 1,7-bisphosphate  (cytosol)

6. Sedoheptulose 1,7-bisphosphate D-glyceraldehyde-3-phosphate-lyase, EC 4.1.2.13
   Sedoheptulose 1,7-bisphosphate <-> Dihydroxyacetone phosphate + D-Erythrose 4-phosphate  (cytosol)

Subsystem: Pentose phosphate pathway